One subsystem of SRR9220742.asm1 (Gibbons-Lab/2021_microbiome_course_data), a genome-scale metabolic model of an organism or community that the file does not name: 13 reactions and 12 genes.
The model file names no subsystems; reactions are grouped by the subsystem or pathway that their identifiers have in BiGG, VMH, KEGG or MetaCyc, so a group may be only a fragment of its pathway.

reaction | equation | compartment | EC | gene rule | PMID
Acetylornithine deacetylase | N2-Acetyl-L-ornithine + H2O -> Acetate + L Ornithine | cytosol | 3.5.1.14, 3.5.1.16 | k141_19_234 | -
Ornithine carbamoyltransferase | Carbamoyl phosphate + L Ornithine <-> L-Citrulline + H+ + Phosphate | cytosol | 2.1.3.3 | k141_23_18 | -
Ornithine transacetylase | N2-Acetyl-L-ornithine + L-Glutamate <-> N-Acetyl-L-glutamate + L Ornithine | cytosol | 2.3.1.35 | k141_23_15 | -
Ornithine transaminase | 2-Oxoglutarate + L Ornithine -> L-Glutamate 5-semialdehyde + L-Glutamate | cytosol | 2.6.1.13 | k141_19_97 | -
Histidinol phosphate transaminase | L-Glutamate + 3-(Imidazol-4-yl)-2-oxopropyl phosphate <-> 2-Oxoglutarate + L-Histidinol phosphate | cytosol | 2.6.1.9 | k141_19_510 | -
Dihydroxy acid dehydratase  2 3 dihydroxy 3 methylpentanoate | (R)-2,3-Dihydroxy-3-methylpentanoate -> R 2 Oxo 3 methylpentanoate + H2O | cytosol | - | k141_23_508 | -
Isoleucine dehydrogenase | H2O + L-Isoleucine + NAD+ <-> R 2 Oxo 3 methylpentanoate + H+ + NADH + Ammonium | cytosol | 1.4.1.20, 1.4.1.9 | - | -
Imidazole glycerol 3 phosphate synthase | L-Glutamine + 5-[(5-phospho-1-deoxyribulos-1-ylamino)methylideneamino]-1-(5-phosphoribosyl)imidazole-4-carboxamide -> 5-Amino-1-(5-Phospho-D-ribosyl)imidazole-4-carboxamide + D-erythro-1-(Imidazol-4-yl)glycerol 3-phosphate + L-Glutamate + H+ | cytosol | 2.4.2.-, 4.1.3.- | k141_23_66 or (k141_23_66 and k141_31_189) | -
Imidazoleglycerol phosphate dehydratase | D-erythro-1-(Imidazol-4-yl)glycerol 3-phosphate -> H2O + 3-(Imidazol-4-yl)-2-oxopropyl phosphate | cytosol | 4.2.1.19 | k141_31_191 | -
Phosphoribosyl AMP cyclohydrolase | H2O + 1-(5-Phosphoribosyl)-AMP -> 1-(5-Phosphoribosyl)-5-[(5-phosphoribosylamino)methylideneamino]imidazole-4-carboxamide | cytosol | 3.5.4.19 | k141_23_67 | -
O succinylhomoserine lyase  methanethiol | Methanethiol + O-Succinyl-L-homoserine -> H+ + L-Methionine + Succinate | cytosol | 4.2.99.9 | k141_23_358 | -
Tryptophanase  L cysteine | L-Cysteine + H2O -> Hydrogen sulfide + Ammonium + Pyruvate | cytosol | 4.4.1.1, 4.4.1.28, 4.4.1.8 | k141_23_358 | -
2 keto 4 methylthiobutyrate transamination | 2-keto-4-methylthiobutyrate + L-Aspartate -> L-Methionine + Oxaloacetate | cytosol | - | k141_15_32 | -

Subsystem: Amino acids and related molecules